AGORA2 Acinetobacter calcoaceticus NIPH 13: Tyrosine metabolism
Organism: Acinetobacter calcoaceticus NIPH 13
14 reactions and 28 genes.

1. 3, 4-Dihydroxyphenylethyleneglycol:NAD+ Oxidoreductase (34DHOXPEGOX), EC 1.1.1.1
   3,4-Dihydroxymandelaldehyde + H+ + NADH <=> 3,4-Dihydroxyphenylethyleneglycol + NAD+  (cytosol)
   Genes: WP_003654280.1 or DY143_RS12905 [WP_003655435.1] or F997_RS15440 or F997_RS16980 or F997_RS15165 or F997_RS01510 or F997_RS03885 or F997_RS13710

2. 4- (2-Aminoethyl)-1, 2-Benzenediol:Oxygen Oxidoreductase (Deaminating) (Flavin-Containing) (42A12BOOX), EC 1.4.3.21, 1.4.3.4, 1.4.9.2, 1.4.99.4
   Dopamine + H2O + O2 => 3,4-Dihydroxyphenylacetaldehyde + Hydrogen peroxide + Ammonium  (cytosol)
   Genes: WP_051064728.1

3. 5 carboxymethyl 2 hydroxymuconate delta isomerase (5CM2HMUDI), EC 5.3.3.10
   5-Carboxymethyl-2-hydroxymuconate <=> 5-Carboxy-2-oxohept-3-enedioate  (cytosol)
   Genes: F997_RS15430

4. Arogenate dehydrogenase (NAD+) (L_AROND), EC 1.3.1.43
   L-Arogenate + NAD+ <=> CO2 + NADH + L-tyrosine  (cytosol)
   Genes: 1217654.3.3275_23.peg

5. Tyrosine Transaminase (TYRTA), EC 2.6.1.1, 2.6.1.5, 2.6.1.57, 2.6.1.9
   2-Oxoglutarate + L-tyrosine <=> 3-(4-hydroxyphenyl)pyruvate + L-glutamate  (cytosol)
   Genes: 1217654.3.1033_21.peg or 1217654.3.1444_20.peg or 1217654.3.2238_21.peg or 1217654.3.2326_21.peg or 1217654.3.2342_21.peg or 1217654.3.2378_21.peg or 1217654.3.2968_21.peg or 1217654.3.3297_21.peg or 1217654.3.698_21.peg or 1217654.3.763_21.peg or 1217654.3.902_16.peg

6. 4-Hydroxyphenylpyruvate:Oxygen Oxidoreductase (34HPPOR), EC 1.13.11.27
   3-(4-hydroxyphenyl)pyruvate + O2 => CO2 + homogentisate  (cytosol)
   Genes: (WP_004640142.1 or F997_RS03785) or (F997_RS03785 or WP_004640142.1)

7. indolepyruvate ferredoxin oxidoreductase (hydroxyphenylpyvurate) (IOR3), EC 1.2.7.8
   3-(4-hydroxyphenyl)pyruvate + CoA + Oxidized ferredoxin + H+ <=> CO2 + Reduced ferredoxin + 4-Hydroxyphenylacetyl-CoA  (cytosol)

8. phenylacetate-CoA ligase (hydroxyphenylacetate) (PACCOAL2r), EC 6.2.1.-
   4-hydroxyphenylacetate + ATP + CoA <=> AMP + 4-Hydroxyphenylacetyl-CoA + Diphosphate  (cytosol)

9. Methylamine Oxidase (MAOX), EC 1.4.3.6
   H2O + methylammonium + O2 => formaldehyde + Hydrogen peroxide + Ammonium  (cytosol)
   Genes: WP_051064728.1

10. 3-Maleylpyruvate cis-trans-isomerase (MPTI)
   Maleylpyruvate <=> 3-Fumarylpyruvate  (cytosol)
   Genes: WP_004640310.1

11. prephenate dehydrogenase (PPND), EC 1.3.1.12
   NAD+ + Prephenate => 3-(4-hydroxyphenyl)pyruvate + CO2 + NADH  (cytosol)
   Genes: 1217654.3.3275_23.peg

12. PrephenateNADP+ oxidoreductase(decarboxylating) (PPND2), EC 1.3.1.13
   NADP+ + Prephenate => 3-(4-hydroxyphenyl)pyruvate + CO2 + NADPH  (cytosol)
   Genes: F997_RS16460

13. ATP:[protein]-L-tyrosine O-phosphotransferase (receptor-type) (PTPT)
   ATP + H+ + Protein tyrosine <=> Protein Tyrosine Phosphate + ADP  (cytosol)
   Genes: DY143_RS09050 [WP_003652114.1]

14. Tyramine:Oxygen Oxidoreductase (Deaminating) (Flavin-Containing) (Cytosol) (TYROXDAc), EC 1.4.3.21, 1.4.3.4, 1.4.9.2, 1.4.99.4
   H2O + O2 + Tyramine => (4-hydroxyphenyl)acetaldehyde + Hydrogen peroxide + Ammonium  (cytosol)
   Genes: F997_RS14165 or WP_051064728.1

Genes: WP_003654280.1, DY143_RS12905, F997_RS15440, F997_RS16980, F997_RS15165, F997_RS01510, F997_RS03885, F997_RS13710, WP_004640142.1, F997_RS03785, WP_051064728.1, F997_RS15430, 1217654.3.3275_23.peg, WP_004640310.1, F997_RS16460, DY143_RS09050, F997_RS14165, 1217654.3.1033_21.peg, 1217654.3.1444_20.peg, 1217654.3.2238_21.peg, 1217654.3.2326_21.peg, 1217654.3.2342_21.peg, 1217654.3.2378_21.peg, 1217654.3.2968_21.peg, 1217654.3.3297_21.peg, 1217654.3.698_21.peg, 1217654.3.763_21.peg, 1217654.3.902_16.peg